One subsystem of AGORA2 Bacteroides cellulosilyticus CL02T12C19, a genome-scale metabolic model of Bacteroides cellulosilyticus CL02T12C19, version 2.01: 27 reactions and 94 genes.

1. Alpha-Amylase, Extracellular (Glygn2 -> Glygn4), periplasmatic
   glycogen, structure 2 (glycogenin-1,6-{7[1,4-Glc], 4[1,4-Glc]}) + 8 H2O => 8 D-glucose + glycogen, structure 4 (glycogenin-1,6-{2[1,4-Glc], [1,4-Glc]})  (periplasm)

2. Oligo-1, 6-Glucosidase (Glygn4 -> Glygn5), Extracellular, periplasmatic
   glycogen, structure 4 (glycogenin-1,6-{2[1,4-Glc], [1,4-Glc]}) + H2O => D-glucose + glycogen, structure 5 (glycogenin-2[1,4-Glc])  (periplasm)

3. Glucoamylase, Extracellular (Glygn5 -> Malt), periplasmatic
   glycogen, structure 5 (glycogenin-2[1,4-Glc]) + H2O => Tyr-194 of apo-glycogenin protein (primer for glycogen synthesis) + Maltose  (periplasm)

4. Amylopectin hydrolysis, periplasmatic
   Amylopectin, 900 repeat units + 299 H2O => 300 maltotriose  (periplasm)

5. amylose hydrolysis by alpha-1,4-amylase, periplasmatic
   amylose (n=300 repeat units, alpha-1,4-glc) + 199 H2O => 100 D-glucose + 100 Maltose  (periplasm)

6. 1,4-beta-D-Glucan glucohydrolase
   Celloheptaose + H2O <=> Cellohexaose + D-glucose  (cytosol)
   Genes: WP_007217200.1 or HMPREF1062_RS12305 or WP_034754811.1 or HMPREF1062_RS25715

7. 1,4-beta-D-Glucan glucohydrolase
   Cellohexaose + H2O <=> Cellopentaose + D-glucose  (cytosol)
   Genes: HMPREF1062_RS25715 or HMPREF1062_RS12305 or WP_034754811.1 or WP_007217200.1

8. 1,4-beta-D-Glucan glucohydrolase
   Cellopentaose + H2O <=> Cellotetraose + D-glucose  (cytosol)
   Genes: WP_034754811.1 or HMPREF1062_RS12305 or WP_007217200.1 or HMPREF1062_RS25715

9. 1,4-beta-D-Glucan glucohydrolase
   Cellotetraose + H2O <=> Cellotriose + D-glucose  (cytosol)
   Genes: WP_007217200.1 or WP_034754811.1 or HMPREF1062_RS12305 or HMPREF1062_RS25715

10. Cellotriose glucohydrolase
   Cellotriose + H2O <=> cellobiose + D-glucose  (cytosol)
   Genes: WP_007217200.1 or HMPREF1062_RS12305 or WP_034754811.1 or HMPREF1062_RS25715

11. 1,4-beta-D-Glucan glucohydrolase, EC 3.2.1.21
   cellobiose + H2O => 2 D-glucose  (cytosol)
   Genes: (HMPREF1062_RS10875 or HMPREF1062_RS07930 or WP_007217069.1 or HMPREF1062_RS12225 or HMPREF1062_RS27610 or HMPREF1062_RS10335 or HMPREF1062_RS01980 or HMPREF1062_RS11530 or HMPREF1062_RS25635 or INE78_RS04740 or HMPREF1062_RS01390 or HMPREF1062_RS11495 or WP_007214437.1 or INE78_RS25075 or INE78_RS07550 or HMPREF1062_RS08680 or bglX or HMPREF1062_RS11485 or WP_034753243.1 or HMPREF1062_RS15685 or HMPREF1062_RS09575 or HMPREF1062_RS11545 or HMPREF1062_RS03245 or HMPREF1062_RS29555 or WP_007219684.1 or HMPREF1062_RS27960 or WP_007215537.1 or HMPREF1062_RS29590 or WP_007215636.1) or (HMPREF1062_RS26290 or HMPREF1062_RS25790 or HMPREF1062_RS16510 or WP_007219266.1 or INE78_RS03370 or HMPREF1062_RS26295) or (HMPREF1062_RS25715 or WP_034754811.1 or HMPREF1062_RS12305 or WP_007217200.1)

12. D Glucose 1 phosphate D glucose 1 phosphate 6 phosphotransferase
   2 D-Glucose 1-phosphate + H+ <=> Alpha-D-Glucose 1,6-bisphosphate + D-glucose  (cytosol)
   Genes: WP_007218684.1 or WP_007217530.1 or INE78_RS11395

13. beta-glucosidase (methyl-alpha-D-glucoside), EC 3.2.1.21
   H2O + alpha-Methyl-D-glucoside <=> D-glucose + methanol  (cytosol)
   Genes: HMPREF1062_RS10335 or HMPREF1062_RS27610 or HMPREF1062_RS12225 or WP_007217069.1 or HMPREF1062_RS07930 or HMPREF1062_RS10875 or WP_007214437.1 or INE78_RS04740 or HMPREF1062_RS01390 or HMPREF1062_RS11495 or HMPREF1062_RS25635 or HMPREF1062_RS11530 or HMPREF1062_RS01980 or HMPREF1062_RS15685 or WP_034753243.1 or HMPREF1062_RS11485 or bglX or HMPREF1062_RS08680 or INE78_RS07550 or INE78_RS25075 or WP_007215636.1 or HMPREF1062_RS29590 or WP_007219684.1 or HMPREF1062_RS27960 or WP_007215537.1 or HMPREF1062_RS03245 or HMPREF1062_RS29555 or HMPREF1062_RS11545 or HMPREF1062_RS09575

14. beta-glucosidase, EC 3.2.1.21
   H2O + beta-Methylglucoside <=> D-glucose + methanol  (cytosol)
   Genes: HMPREF1062_RS03245 or HMPREF1062_RS29555 or HMPREF1062_RS11545 or HMPREF1062_RS09575 or WP_007219684.1 or WP_007215537.1 or HMPREF1062_RS27960 or HMPREF1062_RS29590 or WP_007215636.1 or bglX or INE78_RS25075 or INE78_RS07550 or HMPREF1062_RS08680 or WP_034753243.1 or HMPREF1062_RS11485 or HMPREF1062_RS15685 or HMPREF1062_RS11530 or HMPREF1062_RS01980 or HMPREF1062_RS25635 or WP_007214437.1 or HMPREF1062_RS11495 or INE78_RS04740 or HMPREF1062_RS01390 or HMPREF1062_RS07930 or HMPREF1062_RS10875 or WP_007217069.1 or HMPREF1062_RS12225 or HMPREF1062_RS10335 or HMPREF1062_RS27610

15. Maltose phosphorylase, EC 2.4.1.8
   Maltose + phosphate <=> beta D-Glucose 1-phosphate + D-glucose  (cytosol)
   Genes: ((WP_007217409.1 or HMPREF1062_RS14105) and HMPREF1062_RS14105) or INE78_RS12915

16. alpha,alpha-Trehalose:orthophosphate beta-D-glucosyltransferase, EC 2.4.1.64
   phosphate + Trehalose <=> beta D-Glucose 1-phosphate + D-glucose  (cytosol)
   Genes: HMPREF1062_RS14105 and (WP_007217409.1 or HMPREF1062_RS14105)

17. glycogen phosphorylase
   Glycogen + phosphate => D-Glucose 1-phosphate  (cytosol)
   Genes: HMPREF1062_RS22520 or HMPREF1062_RS13625

18. 3 phospho D glyceroyl phosphate alpha D glucose 1 phosphate 6 phosphotransferase
   3-Phospho-D-glyceroyl phosphate + D-Glucose 1-phosphate => 3-Phospho-D-glycerate + Alpha-D-Glucose 1,6-bisphosphate  (cytosol)
   Genes: INE78_RS05970 or HMPREF1062_RS10005 or WP_004308113.1 or HMPREF1062_RS24340 or pfkA or HMPREF1062_RS13615

19. Maltodextrin Glucosidase (Maltotriose), EC 3.2.1.20
   H2O + maltotriose => D-glucose + Maltose  (cytosol)

20. Amylomaltase (maltotriose), EC 2.4.1.25
   Maltose + maltotriose => D-glucose + Maltotetraose  (cytosol)
   Genes: HMPREF1062_RS24090

21. Amylomaltase (maltotetraose), EC 2.4.1.25
   Maltose + Maltotetraose => D-glucose + maltopentaose  (cytosol)
   Genes: HMPREF1062_RS24090

22. Amylomaltase (maltopentaose), EC 2.4.1.25
   Maltose + maltopentaose => D-glucose + Maltohexaose  (cytosol)
   Genes: HMPREF1062_RS24090

23. Amylomaltase (maltohexaose), EC 2.4.1.25
   Maltose + Maltohexaose => D-glucose + maltoheptaose  (cytosol)
   Genes: HMPREF1062_RS24090

24. Alpha-Glucosidase, EC 3.2.1.20
   H2O + Maltose => 2 D-glucose  (cytosol)
   Genes: (HMPREF1062_RS12450 or HMPREF1062_RS03310 or INE78_RS05025 or WP_007216165.1 or WP_007218588.1 or WP_007215457.1 or HMPREF1062_RS06350 or HMPREF1062_RS06415 or WP_007212840.1 or HMPREF1062_RS02205 or INE78_RS06170 or WP_007215651.1 or HMPREF1062_RS15675 or HMPREF1062_RS14555 or HMPREF1062_RS08960 or WP_034753017.1 or HMPREF1062_RS10995 or HMPREF1062_RS06485 or INE78_RS04340) or (HMPREF1062_RS14545 or HMPREF1062_RS03290 or HMPREF1062_RS14550 or HMPREF1062_RS08290 or HMPREF1062_RS08260) or (WP_034754901.1 or HMPREF1062_RS08910 or WP_034753383.1 or WP_034752310.1 or WP_034754659.1 or WP_007216604.1 or WP_034752677.1)

25. maltose O-acetyltransferase, EC 2.3.1.79
   Acetyl-CoA + Maltose <=> Acetyl-maltose + CoA  (cytosol)
   Genes: INE78_RS21475 or INE78_RS08650 or WP_007217588.1 or WP_007216102.1 or HMPREF1062_RS06120 or HMPREF1062_RS22765

26. maltose trehalose isomerase, EC 5.4.99.16
   Trehalose <=> Maltose  (cytosol)
   Genes: HMPREF1062_RS24220 or WP_007218953.1 or HMPREF1062_RS24225

27. pullulane hydrolysis by alpha-1,6 pullulanase and alpha-amylase, periplasmatic
   399 H2O + pullulan (n=1200 repeat units, alpha-1,4 and alph-1,6 bounds) => 400 maltotriose  (periplasm)

Genes: HMPREF1062_RS25715, HMPREF1062_RS12305, WP_034754811.1, WP_007217200.1, HMPREF1062_RS24090, HMPREF1062_RS10875, HMPREF1062_RS07930, WP_007217069.1, HMPREF1062_RS12225, HMPREF1062_RS27610, HMPREF1062_RS10335, HMPREF1062_RS01980, HMPREF1062_RS11530, HMPREF1062_RS25635, INE78_RS04740, HMPREF1062_RS01390, HMPREF1062_RS11495, WP_007214437.1, INE78_RS25075, INE78_RS07550, HMPREF1062_RS08680, bglX, HMPREF1062_RS11485, WP_034753243.1, HMPREF1062_RS15685, HMPREF1062_RS09575, HMPREF1062_RS11545, HMPREF1062_RS03245, HMPREF1062_RS29555, WP_007219684.1, HMPREF1062_RS27960, WP_007215537.1, HMPREF1062_RS29590, WP_007215636.1, HMPREF1062_RS26290, HMPREF1062_RS25790, HMPREF1062_RS16510, WP_007219266.1, INE78_RS03370, HMPREF1062_RS26295, INE78_RS05970, HMPREF1062_RS10005, WP_004308113.1, HMPREF1062_RS24340, pfkA, HMPREF1062_RS13615, WP_007218684.1, WP_007217530.1, INE78_RS11395, HMPREF1062_RS22520, HMPREF1062_RS13625, HMPREF1062_RS12450, HMPREF1062_RS03310, INE78_RS05025, WP_007216165.1, WP_007218588.1, WP_007215457.1, HMPREF1062_RS06350, HMPREF1062_RS06415, WP_007212840.1, HMPREF1062_RS02205, INE78_RS06170, WP_007215651.1, HMPREF1062_RS15675, HMPREF1062_RS14555, HMPREF1062_RS08960, WP_034753017.1, HMPREF1062_RS10995, HMPREF1062_RS06485, INE78_RS04340, HMPREF1062_RS14545, HMPREF1062_RS03290, HMPREF1062_RS14550, HMPREF1062_RS08290, HMPREF1062_RS08260, WP_034754901.1, HMPREF1062_RS08910, WP_034753383.1, WP_034752310.1, WP_034754659.1, WP_007216604.1, WP_034752677.1, INE78_RS21475, INE78_RS08650, WP_007217588.1, WP_007216102.1, HMPREF1062_RS06120, HMPREF1062_RS22765, WP_007217409.1, HMPREF1062_RS14105, INE78_RS12915, HMPREF1062_RS24220, WP_007218953.1, HMPREF1062_RS24225

Subsystem: Starch and sucrose metabolism